EMBL GEMs Lactobacillus versmoldensis DSM 14857 KCTC 3814: Exchange and demand reactions
Organism: Lactobacillus versmoldensis DSM 14857 KCTC 3814
150 reactions.

Boundary reactions, extracellular space, both ways: D-Glucose; H2O; 1,3-Propanediol; H+; 2 Hydroxymethyl phenol; 2-Phosphoglycolate; L-Leucine; L-alanine-D-glutamate-meso-2,6-diaminoheptanedioate; L-Alanine; Chloride; L-alanine-D-glutamate-meso-2,6-diaminoheptanedioate-D-alanine; Dextrin; L-Arabinose; L Arabinitol; 4-Aminobutanoate; Acetaldehyde; Choline; Phosphate; Riboflavin; Ammonium; 2-Oxoglutarate; L-Malate; D-Alanyl-D-alanine; D-Alanine; L-Glutamine; Glycine; L-Serine; L-Arginine; Cys-Gly; N-Acetyl-D-glucosamine(anhydrous)N-Acetylmuramic acid; D Arabinose; Fe3+; Arbutin; L-Lysine; Ornithine; L-Aspartate; L-Phenylalanine; Arsenite; Arsenate; Potassium; L-Proline; Beta-Alanine; Cellobiose; Methanol; Alpha Methyl D glucoside; Beta Methylglucoside; Butanesulfonate; Benzyl alcohol; Benzoate; Calcium; Choline sulfate; Citrate; Magnesium; Mn2+; Co2+; Zinc; Succinate; CO2; Coenzyme A; L-Carnitine; Cu2+; Cu+; O2; L-Glutamate; Cytidine; Diacetyl; D-Lactate; Deoxyribose; D-Serine; Ethanolamine; Ethanesulfonate; Fe2+; D-Fructose; Reduced glutathione; D-Gluconate; D Gluconate; Beta-1,3/1,4-glucan (Barley, n=6, Glc beta1->3,4 Glc); Beta-1,3/1,4-glucan (Barley, n=4, Glc beta1->3,4 Glc); Glycerol 3-phosphate; D-Glyceraldehyde; Glycine betaine; Glycerol; Oxidized glutathione; Hydrogen peroxide; Guanine; Hydrogen sulfide; 3-hydroxycinnamic acid; L-Histidine; 4-Hydroxyphenylacetate; Hydroquinone; Hypoxanthine; L-Isoleucine; Myo-Inositol; Lactose; L-Lactate; Laminaribiose; Maltoheptaose; Two linked disacharide pentapeptide murein units (uncrosslinked, middle of chain); Two disacharide linked murein units, pentapeptide crosslinked tetrapeptide (A2pm->D-ala) (middle of chain); Two disacharide linked murein units, pentapeptide corsslinked tripeptide (A2pm->A2pm) (middle of chain); Three linked disacharide pentapeptide murein units (uncrosslinked, middle of chain); Three disacharide linked murein units (pentapeptide crosslinked tetrapeptide (A2pm->D-ala) tetrapeptide corsslinked tetrapeptide (A2pm->D-ala)) (middle of chain); Two disacharide linked murein units, tetrapeptide corsslinked tetrapeptide (A2pm->D-ala) (middle of chain); Three disacharide linked murein units (tetrapeptide crosslinked tetrapeptide (A2pm->D-ala) & tetrapeptide corsslinked tetrapeptide (A2pm->D-ala)) (middle of chain); Two linked disacharide pentapeptide and tetrapeptide murein units (uncrosslinked, middle of chain); Two linked disacharide tetrapeptide murein units (uncrosslinked, middle of chain); Two linked disacharide tetrapeptide and tripeptide murein units (uncrosslinked, middle of chain); Two linked disacharide pentapeptide and tripeptide murein units (uncrosslinked, middle of chain); Melibiose; L-Methionine; L Methionine S oxide; L methionine R oxide; S-Methyl-L-methionine; Molybdate; Undecaprenyl-diphospho-N-acetylmuramoyl-(N-acetylglucosamine)-L-ala-D-glu-meso-2,6-diaminopimeloyl-D-ala-D-ala; Undecaprenyl diphosphate; Methanesulfonate; Nitrous oxide; NMN; Nitrite; Nitrate; Nitric oxide; Uridine; (R)-Pantothenate; Putrescine; Pyruvate; Urate; L-Valine; Raffinose; Ribitol; Spermidine; Urea; D-Ribose; L-Rhamnose; Salicin; D-Sorbitol; Sulfur; Thiamin; Thymidine; Trimethylamine; Trimethylamine N-oxide; Undecaprenyl phosphate; Uracil; Xanthine; Xylotriose; D-Xylose; Xylobiose.

Boundary reactions, cytosol, leaves the system: Bis-molybdopterin guanine dinucleotide; (2R,4S)-2-methyl-2,3,3,4-tetrahydroxytetrahydrofuran; Siroheme.